blankName (saracardoso/Metabolic_Models): Transport reactions (part 7 of 21)
Organism: Homo sapiens
4034 reactions and 586 genes.

988. MAR08733
   D-serine [cytosol] + glutamine [extracellular] <-> D-serine [extracellular] + glutamine [cytosol]
   Genes: SLC7A10 and SLC3A2

989. MAR08734
   D-serine [cytosol] + glycine [extracellular] <-> D-serine [extracellular] + glycine [cytosol]
   Genes: SLC7A10 and SLC3A2

990. MAR09191
   D-serine [extracellular] -> D-serine [cytosol]
   Genes: SLC7A10 and SLC3A2

991. MAR05797
   glycine [cytosol] + homoserine [extracellular] + Na+ [extracellular] -> glycine [extracellular] + homoserine [cytosol] + Na+ [cytosol]
   Genes: SLC7A6
   Evidence: PMID 14770309, 14770310

992. MAR09606
   glycine [extracellular] + H+ [cytosol] + Na+ [extracellular] -> glycine [cytosol] + H+ [extracellular] + Na+ [cytosol]
   Genes: SLC38A5

993. MAR05812
   glycine [cytosol] + isoleucine [extracellular] + Na+ [extracellular] -> glycine [extracellular] + isoleucine [cytosol] + Na+ [cytosol]
   Genes: SLC7A6
   Evidence: PMID 14770309, 14770310

994. MAR09616
   chloride [extracellular] + glycine [extracellular] + Na+ [extracellular] -> chloride [cytosol] + glycine [cytosol] + Na+ [cytosol]
   Genes: SLC6A5 or SLC6A9 Closed in the default model.

995. MAR05907
   glycine [cytosol] + lysine [extracellular] -> glycine [extracellular] + lysine [cytosol]
   Genes: SLC7A9 and SLC7A6 and SLC3A1
   Evidence: PMID 14770309, 14770310 Closed in the default model.

996. MAR05579
   lysine [cytosol] + ornithine [extracellular] -> lysine [extracellular] + ornithine [cytosol]
   Genes: SLC7A6 or SLC7A5
   Evidence: PMID 14770309, 14770310 Closed in the default model.

997. MAR05071
   lysine [extracellular] -> lysine [cytosol]
   Genes: SLC7A2 or SLC38A4 or SLC7A1 or SLC7A3
   Evidence: PMID 17466261, 7718542, 10049700, 10072483, 10391915, 10574970, 11004451, 11311135, 11389679, 11557028, 11564694, 11742812, 11827462, 12117417, 12824232, 14574404, 14770310, 7690540, 9751058, 9759917, 12883891, 16288981, 1904693, 4424190, 6432599, 9868191, 15465786, 16082501 Closed in the default model.

998. MAR05842
   lysine [cytosol] + Na+ [extracellular] + serine [extracellular] -> lysine [extracellular] + Na+ [cytosol] + serine [cytosol]
   Genes: SLC7A6 or SLC3A1 or SLC7A7
   Evidence: PMID 14770309, 14770310 Closed in the default model.

999. MAR05580
   histidine [cytosol] + lysine [extracellular] -> histidine [extracellular] + lysine [cytosol]
   Genes: SLC7A6 or SLC7A5
   Evidence: PMID 14770309, 14770310 Closed in the default model.

1000. MAR05333
   histidine [extracellular] + Na+ [extracellular] -> histidine [cytosol] + Na+ [cytosol]
   Genes: SLC38A2 or SLC38A4 or SLC6A14
   Evidence: PMID 10823827, 12845534 Closed in the default model.

1001. MAR05070
   histidine [cytosol] -> histidine [extracellular]
   Genes: (SLC7A8 and SLC3A2) or SLC7A2 or SLC7A5 or SLC36A1 or SLC7A1 or SLC43A1 or SLC7A7 or SLC7A3 or SLC43A2
   Evidence: PMID 14770310, 11004451, 15465786, 16082501, 17466261, 7718542, 10049700, 10072483, 10391915, 10574970, 11311135, 11389679, 11557028, 11564694, 11742812, 11827462, 12117417, 12824232, 14574404, 7690540, 9751058, 9759917, 12883891, 16288981, 1904693, 4424190, 6432599, 9868191 Closed in the default model.

1002. MAR05335
   H+ [cytosol] + histidine [extracellular] + 2 Na+ [extracellular] -> H+ [extracellular] + histidine [cytosol] + 2 Na+ [cytosol]
   Genes: SLC38A3 Closed in the default model.

1003. MAR05585
   histidine [cytosol] + ornithine [extracellular] -> histidine [extracellular] + ornithine [cytosol]
   Genes: SLC7A6 or SLC7A5
   Evidence: PMID 14770309, 14770310 Closed in the default model.

1004. MAR05955
   glycine [cytosol] + histidine [extracellular] -> glycine [extracellular] + histidine [cytosol]
   Genes: SLC7A9 and SLC7A6 and SLC3A1
   Evidence: PMID 14770309, 14770310 Closed in the default model.

1005. MAR05845
   histidine [cytosol] + Na+ [extracellular] + serine [extracellular] -> histidine [extracellular] + Na+ [cytosol] + serine [cytosol]
   Genes: SLC7A6
   Evidence: PMID 14770309, 14770310

1006. MAR05956
   alanine [cytosol] + histidine [extracellular] -> alanine [extracellular] + histidine [cytosol]
   Genes: SLC7A9 and SLC7A6 and SLC3A1
   Evidence: PMID 14770309, 14770310 Closed in the default model.

1007. MAR05850
   histidine [cytosol] + methionine [extracellular] + Na+ [extracellular] -> histidine [extracellular] + methionine [cytosol] + Na+ [cytosol]
   Genes: SLC7A6
   Evidence: PMID 14770309, 14770310

1008. MAR05957
   glutamine [cytosol] + histidine [extracellular] -> glutamine [extracellular] + histidine [cytosol]
   Genes: SLC7A9 and SLC7A6 and SLC3A1
   Evidence: PMID 14770309, 14770310 Closed in the default model.

1009. Transport of L-Glutamine by Atb0 Transporter (MAR06896)
   chloride [extracellular] + glutamine [extracellular] + 2 Na+ [extracellular] -> chloride [cytosol] + glutamine [cytosol] + 2 Na+ [cytosol]
   Genes: SLC6A14
   Evidence: PMID 18195088 Closed in the default model.

1010. MAR05769
   glutamine [cytosol] + Na+ [extracellular] + valine [extracellular] -> glutamine [extracellular] + Na+ [cytosol] + valine [cytosol]
   Genes: SLC7A6
   Evidence: PMID 14770309, 14770310

1011. Glutamine Transport by B0At3 (MAR09887)
   chloride [extracellular] + glutamine [extracellular] + Na+ [extracellular] -> chloride [cytosol] + glutamine [cytosol] + Na+ [cytosol]
   Genes: CLTRN and SLC6A18 Closed in the default model.

1012. MAR05784
   glutamine [cytosol] + Na+ [extracellular] + threonine [extracellular] -> glutamine [extracellular] + Na+ [cytosol] + threonine [cytosol]
   Genes: SLC7A6 or SLC1A5
   Evidence: PMID 14770309, 14770310

1013. MAR05644
   Na+ [extracellular] + serine [extracellular] + threonine [cytosol] -> Na+ [cytosol] + serine [cytosol] + threonine [extracellular]
   Genes: SLC7A6 or SLC1A5 or SLC1A4
   Evidence: PMID 14770309, 14770310 Closed in the default model.

1014. MAR05501
   serine [cytosol] + tryptophan [extracellular] -> serine [extracellular] + tryptophan [cytosol]
   Genes: SLC7A5
   Evidence: PMID 14770309, 14770310 Closed in the default model.

1015. MAR05079
   serine [extracellular] -> serine [cytosol]
   Genes: (SLC7A8 and SLC3A2) or SLC7A2 or SLC7A5 or SLC36A1 or SLC7A10 or SLC7A1 or SLC43A1 or SLC7A7 or SLC7A3 or SLC43A2
   Evidence: PMID 12930836, 16288981, 911815, 10049700, 10574970, 11389679, 11557028, 11564694, 12824232, 14574404 Closed in the default model.

1016. MAR05503
   serine [cytosol] + tyrosine [extracellular] -> serine [extracellular] + tyrosine [cytosol]
   Genes: SLC7A5
   Evidence: PMID 14770309, 14770310 Closed in the default model.

1017. MAR05500
   methionine [cytosol] + serine [extracellular] -> methionine [extracellular] + serine [cytosol]
   Genes: SLC7A5
   Evidence: PMID 14770309, 14770310 Closed in the default model.

1018. MAR05324
   methionine [extracellular] + Na+ [extracellular] -> methionine [cytosol] + Na+ [cytosol]
   Genes: SLC6A15 or SLC38A1 or SLC38A2 or SLC38A4 or SLC6A19 or SLC22A5 or SLC6A14
   Evidence: PMID 12845534 Closed in the default model.

1019. MAR05073
   methionine [cytosol] -> methionine [extracellular]
   Genes: (SLC7A8 and SLC3A2) or SLC7A2 or SLC7A5 or SLC36A1 or SLC7A1 or SLC43A1 or SLC7A7 or SLC7A3 or SLC43A2
   Evidence: PMID 12930836, 16288981, 911815, 10049700, 10574970, 11389679, 11557028, 11564694, 12824232, 14574404 Closed in the default model.

1020. MAR05516
   leucine [cytosol] + methionine [extracellular] <-> leucine [extracellular] + methionine [cytosol]
   Genes: SLC7A5 and SLC3A2
   Evidence: PMID 14770309, 14770310

1021. MAR05561
   homoserine [cytosol] + leucine [extracellular] -> homoserine [extracellular] + leucine [cytosol]
   Genes: SLC7A5
   Evidence: PMID 14770309, 14770310 Closed in the default model.

1022. MAR05441
   homoserine [cytosol] <-> homoserine [extracellular]
   Genes: SLC43A1
   Evidence: PMID 12930836, 16288981, 911815, 10049700, 10574970, 11389679, 11557028, 11564694, 12824232, 14574404

1023. MAR05799
   glutamine [cytosol] + homoserine [extracellular] + Na+ [extracellular] -> glutamine [extracellular] + homoserine [cytosol] + Na+ [cytosol]
   Genes: SLC7A6
   Evidence: PMID 14770309, 14770310

1024. MAR05510
   homoserine [cytosol] + serine [extracellular] -> homoserine [extracellular] + serine [cytosol]
   Genes: SLC7A5
   Evidence: PMID 14770309, 14770310 Closed in the default model.

1025. MAR05800
   homoserine [extracellular] + Na+ [extracellular] + serine [cytosol] -> homoserine [cytosol] + Na+ [cytosol] + serine [extracellular]
   Genes: SLC7A6
   Evidence: PMID 14770309, 14770310

1026. MAR05521
   homoserine [cytosol] + methionine [extracellular] -> homoserine [extracellular] + methionine [cytosol]
   Genes: SLC7A5
   Evidence: PMID 14770309, 14770310 Closed in the default model.

1027. MAR05801
   homoserine [extracellular] + methionine [cytosol] + Na+ [extracellular] -> homoserine [cytosol] + methionine [extracellular] + Na+ [cytosol]
   Genes: SLC7A6
   Evidence: PMID 14770309, 14770310

1028. MAR05531
   homoserine [cytosol] + tryptophan [extracellular] -> homoserine [extracellular] + tryptophan [cytosol]
   Genes: SLC7A5 or ABCA1
   Evidence: PMID 14770309, 14770310 Closed in the default model.

1029. MAR05802
   homoserine [extracellular] + Na+ [extracellular] + tryptophan [cytosol] -> homoserine [cytosol] + Na+ [cytosol] + tryptophan [extracellular]
   Genes: SLC7A6
   Evidence: PMID 14770309, 14770310

1030. MAR05540
   homoserine [cytosol] + phenylalanine [extracellular] -> homoserine [extracellular] + phenylalanine [cytosol]
   Genes: SLC7A5 or ABCA1
   Evidence: PMID 14770309, 14770310 Closed in the default model.

1031. MAR05803
   homoserine [extracellular] + Na+ [extracellular] + phenylalanine [cytosol] -> homoserine [cytosol] + Na+ [cytosol] + phenylalanine [extracellular]
   Genes: SLC7A6
   Evidence: PMID 14770309, 14770310

1032. MAR05548
   homoserine [cytosol] + tyrosine [extracellular] -> homoserine [extracellular] + tyrosine [cytosol]
   Genes: SLC7A5
   Evidence: PMID 14770309, 14770310 Closed in the default model.

1033. MAR05804
   homoserine [extracellular] + Na+ [extracellular] + tyrosine [cytosol] -> homoserine [cytosol] + Na+ [cytosol] + tyrosine [extracellular]
   Genes: SLC7A6
   Evidence: PMID 14770309, 14770310

1034. MAR05566
   homoserine [cytosol] + proline [extracellular] -> homoserine [extracellular] + proline [cytosol]
   Genes: SLC7A5
   Evidence: PMID 14770309, 14770310 Closed in the default model.

1035. MAR05805
   cysteine [cytosol] + homoserine [extracellular] + Na+ [extracellular] -> cysteine [extracellular] + homoserine [cytosol] + Na+ [cytosol]
   Genes: SLC7A6
   Evidence: PMID 14770309, 14770310

1036. MAR06377
   cysteine [extracellular] + Na+ [extracellular] -> cysteine [cytosol] + Na+ [cytosol]
   Genes: SLC6A15 or SLC1A5 or SLC1A4 or SLC38A4 or SLC6A19 or SLC6A14
   Evidence: PMID 12845534, 10823827, 11452978, 15632147 Closed in the default model.

1037. MAR05775
   cysteine [cytosol] + Na+ [extracellular] + valine [extracellular] -> cysteine [extracellular] + Na+ [cytosol] + valine [cytosol]
   Genes: SLC7A6
   Evidence: PMID 14770309, 14770310

1038. MAR09599
   chloride [extracellular] + cysteine [extracellular] + 2 Na+ [extracellular] -> chloride [cytosol] + cysteine [cytosol] + 2 Na+ [cytosol]
   Genes: SLC6A9 or SLC6A14 Closed in the default model.

1039. MAR05790
   cysteine [cytosol] + Na+ [extracellular] + threonine [extracellular] -> cysteine [extracellular] + Na+ [cytosol] + threonine [cytosol]
   Genes: SLC7A6 or SLC1A5 or SLC1A4
   Evidence: PMID 14770309, 14770310 Closed in the default model.

1040. Transport of L-Cysteine with Symport of Sodium And Antiport of Proton by Snat5 Transporter (MAR06887)
   cysteine [extracellular] + H+ [cytosol] + Na+ [extracellular] <-> cysteine [cytosol] + H+ [extracellular] + Na+ [cytosol]
   Genes: SLC38A5
   Evidence: PMID 12845534, 4652039, 18195088

1041. MAR05820
   cysteine [cytosol] + isoleucine [extracellular] + Na+ [extracellular] -> cysteine [extracellular] + isoleucine [cytosol] + Na+ [cytosol]
   Genes: SLC7A6
   Evidence: PMID 14770309, 14770310

1042. Cysteine Transport by B0At3 (MAR09876)
   chloride [extracellular] + cysteine [extracellular] + Na+ [extracellular] -> chloride [cytosol] + cysteine [cytosol] + Na+ [cytosol]
   Genes: CLTRN and SLC6A18 Closed in the default model.

1043. MAR05915
   cysteine [cytosol] + lysine [extracellular] -> cysteine [extracellular] + lysine [cytosol]
   Genes: SLC7A9 and SLC7A6 and SLC3A1
   Evidence: PMID 14770309, 14770310 Closed in the default model.

1044. MAR05847
   lysine [cytosol] + methionine [extracellular] + Na+ [extracellular] -> lysine [extracellular] + methionine [cytosol] + Na+ [cytosol]
   Genes: SLC7A6
   Evidence: PMID 14770309, 14770310

1045. MAR05908
   alanine [cytosol] + lysine [extracellular] -> alanine [extracellular] + lysine [cytosol]
   Genes: SLC7A9 and SLC7A6 and SLC3A1
   Evidence: PMID 14770309, 14770310

1046. MAR05852
   lysine [cytosol] + Na+ [extracellular] + tryptophan [extracellular] -> lysine [extracellular] + Na+ [cytosol] + tryptophan [cytosol]
   Genes: SLC7A6
   Evidence: PMID 14770309, 14770310

1047. MAR05909
   glutamine [cytosol] + lysine [extracellular] -> glutamine [extracellular] + lysine [cytosol]
   Genes: SLC7A9 and SLC7A6 and SLC3A1
   Evidence: PMID 14770309, 14770310 Closed in the default model.

1048. MAR05857
   lysine [cytosol] + Na+ [extracellular] + phenylalanine [extracellular] -> lysine [extracellular] + Na+ [cytosol] + phenylalanine [cytosol]
   Genes: SLC7A6
   Evidence: PMID 14770309, 14770310

1049. MAR05910
   lysine [extracellular] + serine [cytosol] -> lysine [cytosol] + serine [extracellular]
   Genes: SLC7A9 and SLC7A6 and SLC3A1
   Evidence: PMID 14770309, 14770310 Closed in the default model.

1050. MAR05862
   lysine [cytosol] + Na+ [extracellular] + tyrosine [extracellular] -> lysine [extracellular] + Na+ [cytosol] + tyrosine [cytosol]
   Genes: SLC7A6
   Evidence: PMID 14770309, 14770310

1051. MAR05911
   lysine [extracellular] + methionine [cytosol] -> lysine [cytosol] + methionine [extracellular]
   Genes: SLC7A9 and SLC7A6 and SLC3A1
   Evidence: PMID 14770309, 14770310 Closed in the default model.

1052. MAR05872
   leucine [extracellular] + lysine [cytosol] + Na+ [extracellular] -> leucine [cytosol] + lysine [extracellular] + Na+ [cytosol]
   Genes: SLC7A6
   Evidence: PMID 14770309, 14770310

1053. MAR05526
   leucine [cytosol] + tryptophan [extracellular] -> leucine [extracellular] + tryptophan [cytosol]
   Genes: SLC7A5
   Evidence: PMID 14770309, 14770310 Closed in the default model.

1054. MAR05562
   isoleucine [cytosol] + leucine [extracellular] -> isoleucine [extracellular] + leucine [cytosol]
   Genes: SLC7A5
   Evidence: PMID 14770309, 14770310 Closed in the default model.

1055. MAR05577
   homoserine [cytosol] + isoleucine [extracellular] -> homoserine [extracellular] + isoleucine [cytosol]
   Genes: SLC7A5
   Evidence: PMID 14770309, 14770310 Closed in the default model.

1056. MAR05806
   homoserine [extracellular] + leucine [cytosol] + Na+ [extracellular] -> homoserine [cytosol] + leucine [extracellular] + Na+ [cytosol]
   Genes: SLC7A6
   Evidence: PMID 14770309, 14770310

1057. MAR05573
   homoserine [cytosol] + valine [extracellular] -> homoserine [extracellular] + valine [cytosol]
   Genes: SLC7A5
   Evidence: PMID 14770309, 14770310 Closed in the default model.

1058. MAR05807
   homoserine [extracellular] + Na+ [extracellular] + proline [cytosol] -> homoserine [cytosol] + Na+ [cytosol] + proline [extracellular]
   Genes: SLC7A6
   Evidence: PMID 14770309, 14770310

1059. MAR05575
   homoserine [cytosol] + threonine [extracellular] -> homoserine [extracellular] + threonine [cytosol]
   Genes: SLC7A5
   Evidence: PMID 14770309, 14770310 Closed in the default model.

1060. MAR05808
   asparagine [cytosol] + homoserine [extracellular] + Na+ [extracellular] -> asparagine [extracellular] + homoserine [cytosol] + Na+ [cytosol]
   Genes: SLC7A6
   Evidence: PMID 14770309, 14770310

1061. MAR05645
   homoserine [cytosol] + Na+ [extracellular] + serine [extracellular] -> homoserine [extracellular] + Na+ [cytosol] + serine [cytosol]
   Genes: SLC7A6 or SLC7A5
   Evidence: PMID 14770309, 14770310 Closed in the default model.

1062. MAR05809
   homoserine [extracellular] + Na+ [extracellular] + valine [cytosol] -> homoserine [cytosol] + Na+ [cytosol] + valine [extracellular]
   Genes: SLC7A6
   Evidence: PMID 14770309, 14770310

1063. MAR05660
   homoserine [cytosol] + methionine [extracellular] + Na+ [extracellular] -> homoserine [extracellular] + methionine [cytosol] + Na+ [cytosol]
   Genes: SLC7A6 or SLC7A5
   Evidence: PMID 14770309, 14770310 Closed in the default model.

1064. MAR05810
   homoserine [extracellular] + Na+ [extracellular] + threonine [cytosol] -> homoserine [cytosol] + Na+ [cytosol] + threonine [extracellular]
   Genes: SLC7A6
   Evidence: PMID 14770309, 14770310

1065. MAR05675
   homoserine [cytosol] + Na+ [extracellular] + tryptophan [extracellular] -> homoserine [extracellular] + Na+ [cytosol] + tryptophan [cytosol]
   Genes: SLC7A6 or SLC7A5
   Evidence: PMID 14770309, 14770310 Closed in the default model.

1066. MAR05811
   homoserine [extracellular] + isoleucine [cytosol] + Na+ [extracellular] -> homoserine [cytosol] + isoleucine [extracellular] + Na+ [cytosol]
   Genes: SLC7A6
   Evidence: PMID 14770309, 14770310

1067. MAR05690
   homoserine [cytosol] + Na+ [extracellular] + phenylalanine [extracellular] -> homoserine [extracellular] + Na+ [cytosol] + phenylalanine [cytosol]
   Genes: SLC7A6
   Evidence: PMID 14770309, 14770310

1068. MAR05897
   homoserine [extracellular] + lysine [cytosol] + Na+ [extracellular] -> homoserine [cytosol] + lysine [extracellular] + Na+ [cytosol]
   Genes: SLC7A6
   Evidence: PMID 14770309, 14770310

1069. MAR05705
   homoserine [cytosol] + Na+ [extracellular] + tyrosine [extracellular] -> homoserine [extracellular] + Na+ [cytosol] + tyrosine [cytosol]
   Genes: SLC7A6
   Evidence: PMID 14770309, 14770310

1070. MAR05899
   homoserine [extracellular] + Na+ [extracellular] + ornithine [cytosol] -> homoserine [cytosol] + Na+ [cytosol] + ornithine [extracellular]
   Genes: SLC7A6
   Evidence: PMID 14770309, 14770310

1071. MAR05735
   homoserine [cytosol] + leucine [extracellular] + Na+ [extracellular] -> homoserine [extracellular] + leucine [cytosol] + Na+ [cytosol]
   Genes: SLC7A6
   Evidence: PMID 14770309, 14770310

1072. MAR05900
   histidine [cytosol] + homoserine [extracellular] + Na+ [extracellular] -> histidine [extracellular] + homoserine [cytosol] + Na+ [cytosol]
   Genes: SLC7A6
   Evidence: PMID 14770309, 14770310

1073. MAR05958
   histidine [extracellular] + serine [cytosol] -> histidine [cytosol] + serine [extracellular]
   Genes: SLC7A9 and SLC7A6 and SLC3A1
   Evidence: PMID 14770309, 14770310 Closed in the default model.

1074. MAR05855
   histidine [cytosol] + Na+ [extracellular] + tryptophan [extracellular] -> histidine [extracellular] + Na+ [cytosol] + tryptophan [cytosol]
   Genes: SLC7A6
   Evidence: PMID 14770309, 14770310

1075. MAR05959
   histidine [extracellular] + methionine [cytosol] -> histidine [cytosol] + methionine [extracellular]
   Genes: SLC7A9 and SLC7A6 and SLC3A1
   Evidence: PMID 14770309, 14770310 Closed in the default model.

1076. MAR05860
   histidine [cytosol] + Na+ [extracellular] + phenylalanine [extracellular] -> histidine [extracellular] + Na+ [cytosol] + phenylalanine [cytosol]
   Genes: SLC7A6
   Evidence: PMID 14770309, 14770310

1077. MAR05960
   histidine [extracellular] + tryptophan [cytosol] -> histidine [cytosol] + tryptophan [extracellular]
   Genes: SLC7A9 and SLC7A6 and SLC3A1
   Evidence: PMID 14770309, 14770310 Closed in the default model.

1078. MAR05865
   histidine [cytosol] + Na+ [extracellular] + tyrosine [extracellular] -> histidine [extracellular] + Na+ [cytosol] + tyrosine [cytosol]
   Genes: SLC7A6
   Evidence: PMID 14770309, 14770310

1079. MAR05961
   histidine [extracellular] + phenylalanine [cytosol] -> histidine [cytosol] + phenylalanine [extracellular]
   Genes: SLC7A9 and SLC7A6 and SLC3A1
   Evidence: PMID 14770309, 14770310 Closed in the default model.

1080. MAR05875
   histidine [cytosol] + leucine [extracellular] + Na+ [extracellular] -> histidine [extracellular] + leucine [cytosol] + Na+ [cytosol]
   Genes: SLC7A6
   Evidence: PMID 14770309, 14770310

1081. MAR05962
   histidine [extracellular] + tyrosine [cytosol] -> histidine [cytosol] + tyrosine [extracellular]
   Genes: SLC7A9 and SLC7A6 and SLC3A1
   Evidence: PMID 14770309, 14770310 Closed in the default model.

1082. MAR05880
   histidine [cytosol] + Na+ [extracellular] + proline [extracellular] -> histidine [extracellular] + Na+ [cytosol] + proline [cytosol]
   Genes: SLC7A6
   Evidence: PMID 14770309, 14770310

1083. MAR05963
   cysteine [cytosol] + histidine [extracellular] -> cysteine [extracellular] + histidine [cytosol]
   Genes: SLC7A9 and SLC7A6 and SLC3A1
   Evidence: PMID 14770309, 14770310 Closed in the default model.

1084. MAR05890
   histidine [cytosol] + Na+ [extracellular] + valine [extracellular] -> histidine [extracellular] + Na+ [cytosol] + valine [cytosol]
   Genes: SLC7A6
   Evidence: PMID 14770309, 14770310

1085. MAR05964
   histidine [extracellular] + leucine [cytosol] -> histidine [cytosol] + leucine [extracellular]
   Genes: SLC7A9 and SLC7A6 and SLC3A1
   Evidence: PMID 14770309, 14770310 Closed in the default model.

1086. MAR05895
   histidine [cytosol] + Na+ [extracellular] + threonine [extracellular] -> histidine [extracellular] + Na+ [cytosol] + threonine [cytosol]
   Genes: SLC7A6
   Evidence: PMID 14770309, 14770310

1087. MAR05965
   histidine [extracellular] + proline [cytosol] -> histidine [cytosol] + proline [extracellular]
   Genes: SLC7A9 and SLC7A6 and SLC3A1
   Evidence: PMID 14770309, 14770310 Closed in the default model.

1088. MAR05905
   histidine [cytosol] + isoleucine [extracellular] + Na+ [extracellular] -> histidine [extracellular] + isoleucine [cytosol] + Na+ [cytosol]
   Genes: SLC7A6
   Evidence: PMID 14770309, 14770310

1089. MAR05966
   asparagine [cytosol] + histidine [extracellular] -> asparagine [extracellular] + histidine [cytosol]
   Genes: SLC7A9 and SLC7A6 and SLC3A1
   Evidence: PMID 14770309, 14770310 Closed in the default model.

1090. MAR06303
   H+ [cytosol] + histidine [cytosol] + lysine [mitochondria] -> H+ [mitochondria] + histidine [mitochondria] + lysine [cytosol]
   Genes: SLC25A2
   Evidence: PMID 14598172 Closed in the default model.

1091. MAR06304
   histidine [mitochondria] + lysine [cytosol] + H+ [inner mitochondria] -> H+ [mitochondria] + histidine [cytosol] + lysine [mitochondria]
   Genes: SLC25A2
   Evidence: PMID 14598172 Closed in the default model.

1092. MAR06313
   H+ [cytosol] + histidine [cytosol] + ornithine [mitochondria] -> H+ [mitochondria] + histidine [mitochondria] + ornithine [cytosol]
   Genes: SLC25A15 or SLC25A2
   Evidence: PMID 14598172 Closed in the default model.

1093. MAR06314
   histidine [mitochondria] + ornithine [cytosol] + H+ [inner mitochondria] -> H+ [mitochondria] + histidine [cytosol] + ornithine [mitochondria]
   Genes: SLC25A15 or SLC25A2
   Evidence: PMID 14598172 Closed in the default model.

1094. MAR06325
   histidine [cytosol] + H+ [inner mitochondria] -> H+ [mitochondria] + histidine [mitochondria]
   Genes: SLC25A2 Closed in the default model.

1095. MAR06326
   histidine [mitochondria] + H+ [inner mitochondria] -> H+ [mitochondria] + histidine [cytosol]
   Genes: SLC25A2
   Evidence: PMID 14598172, 8132483 Closed in the default model.

1096. MAR05105
   H+ [cytosol] + ornithine [mitochondria] -> H+ [mitochondria] + ornithine [cytosol]
   Genes: SLC25A15 or SLC25A2
   Evidence: PMID 14598172, 8132483 Closed in the default model.

1097. MAR05844
   Na+ [extracellular] + ornithine [cytosol] + serine [extracellular] -> Na+ [cytosol] + ornithine [extracellular] + serine [cytosol]
   Genes: SLC7A6
   Evidence: PMID 14770309, 14770310

1098. MAR05094
   ornithine [extracellular] -> ornithine [cytosol]
   Genes: SLC7A2 or SLC38A4 or SLC7A1 or SLC7A3
   Evidence: PMID 14770310, 11004451, 15465786, 16082501, 17466261, 7718542, 10049700, 10072483, 10391915, 10574970, 11311135, 11389679, 11557028, 11564694, 11742812, 11827462, 12117417, 12824232, 14574404, 7690540, 9751058, 9759917, 12883891, 16288981, 1904693, 4424190, 6432599, 9868191 Closed in the default model.

1099. MAR05849
   methionine [extracellular] + Na+ [extracellular] + ornithine [cytosol] -> methionine [cytosol] + Na+ [cytosol] + ornithine [extracellular]
   Genes: SLC7A6
   Evidence: PMID 14770309, 14770310

1100. MAR05512
   methionine [cytosol] + tryptophan [extracellular] -> methionine [extracellular] + tryptophan [cytosol]
   Genes: SLC7A5
   Evidence: PMID 14770309, 14770310 Closed in the default model.

1101. MAR05522
   isoleucine [cytosol] + methionine [extracellular] -> isoleucine [extracellular] + methionine [cytosol]
   Genes: SLC7A5
   Evidence: PMID 14770309, 14770310 Closed in the default model.

1102. MAR05814
   glutamine [cytosol] + isoleucine [extracellular] + Na+ [extracellular] -> glutamine [extracellular] + isoleucine [cytosol] + Na+ [cytosol]
   Genes: SLC7A6
   Evidence: PMID 14770309, 14770310

1103. MAR05532
   isoleucine [cytosol] + tryptophan [extracellular] -> isoleucine [extracellular] + tryptophan [cytosol]
   Genes: SLC7A5 or ABCA1
   Evidence: PMID 14770309, 14770310 Closed in the default model.

1104. MAR05815
   isoleucine [extracellular] + Na+ [extracellular] + serine [cytosol] -> isoleucine [cytosol] + Na+ [cytosol] + serine [extracellular]
   Genes: SLC7A6
   Evidence: PMID 14770309, 14770310

1105. MAR05541
   isoleucine [cytosol] + phenylalanine [extracellular] -> isoleucine [extracellular] + phenylalanine [cytosol]
   Genes: SLC7A5 or ABCA1
   Evidence: PMID 14770309, 14770310 Closed in the default model.

1106. MAR05816
   isoleucine [extracellular] + methionine [cytosol] + Na+ [extracellular] -> isoleucine [cytosol] + methionine [extracellular] + Na+ [cytosol]
   Genes: SLC7A6
   Evidence: PMID 14770309, 14770310

1107. MAR05549
   isoleucine [cytosol] + tyrosine [extracellular] -> isoleucine [extracellular] + tyrosine [cytosol]
   Genes: SLC7A5
   Evidence: PMID 14770309, 14770310 Closed in the default model.

1108. MAR05817
   isoleucine [extracellular] + Na+ [extracellular] + tryptophan [cytosol] -> isoleucine [cytosol] + Na+ [cytosol] + tryptophan [extracellular]
   Genes: SLC7A6
   Evidence: PMID 14770309, 14770310

1109. MAR05567
   isoleucine [cytosol] + proline [extracellular] -> isoleucine [extracellular] + proline [cytosol]
   Genes: SLC7A5
   Evidence: PMID 14770309, 14770310 Closed in the default model.

1110. MAR05818
   isoleucine [extracellular] + Na+ [extracellular] + phenylalanine [cytosol] -> isoleucine [cytosol] + Na+ [cytosol] + phenylalanine [extracellular]
   Genes: SLC7A6
   Evidence: PMID 14770309, 14770310

1111. MAR05574
   isoleucine [cytosol] + valine [extracellular] -> isoleucine [extracellular] + valine [cytosol]
   Genes: SLC7A5
   Evidence: PMID 14770309, 14770310 Closed in the default model.

1112. MAR05819
   isoleucine [extracellular] + Na+ [extracellular] + tyrosine [cytosol] -> isoleucine [cytosol] + Na+ [cytosol] + tyrosine [extracellular]
   Genes: SLC7A6
   Evidence: PMID 14770309, 14770310

1113. MAR05576
   isoleucine [cytosol] + threonine [extracellular] -> isoleucine [extracellular] + threonine [cytosol]
   Genes: SLC7A5
   Evidence: PMID 14770309, 14770310 Closed in the default model.

1114. MAR05821
   isoleucine [extracellular] + leucine [cytosol] + Na+ [extracellular] -> isoleucine [cytosol] + leucine [extracellular] + Na+ [cytosol]
   Genes: SLC7A6
   Evidence: PMID 14770309, 14770310

1115. MAR05646
   isoleucine [cytosol] + Na+ [extracellular] + serine [extracellular] -> isoleucine [extracellular] + Na+ [cytosol] + serine [cytosol]
   Genes: SLC7A6 or SLC7A5
   Evidence: PMID 14770309, 14770310 Closed in the default model.

1116. MAR05822
   isoleucine [extracellular] + Na+ [extracellular] + proline [cytosol] -> isoleucine [cytosol] + Na+ [cytosol] + proline [extracellular]
   Genes: SLC7A6
   Evidence: PMID 14770309, 14770310

1117. MAR05661
   isoleucine [cytosol] + methionine [extracellular] + Na+ [extracellular] -> isoleucine [extracellular] + methionine [cytosol] + Na+ [cytosol]
   Genes: SLC7A6 or SLC7A5
   Evidence: PMID 14770309, 14770310 Closed in the default model.

1118. MAR05823
   asparagine [cytosol] + isoleucine [extracellular] + Na+ [extracellular] -> asparagine [extracellular] + isoleucine [cytosol] + Na+ [cytosol]
   Genes: SLC7A6
   Evidence: PMID 14770309, 14770310

1119. MAR05676
   isoleucine [cytosol] + Na+ [extracellular] + tryptophan [extracellular] -> isoleucine [extracellular] + Na+ [cytosol] + tryptophan [cytosol]
   Genes: SLC7A6 or SLC7A5
   Evidence: PMID 14770309, 14770310 Closed in the default model.

1120. MAR05824
   isoleucine [extracellular] + Na+ [extracellular] + valine [cytosol] -> isoleucine [cytosol] + Na+ [cytosol] + valine [extracellular]
   Genes: SLC7A6
   Evidence: PMID 14770309, 14770310

1121. MAR05691
   isoleucine [cytosol] + Na+ [extracellular] + phenylalanine [extracellular] -> isoleucine [extracellular] + Na+ [cytosol] + phenylalanine [cytosol]
   Genes: SLC7A6
   Evidence: PMID 14770309, 14770310

1122. MAR05825
   isoleucine [extracellular] + Na+ [extracellular] + threonine [cytosol] -> isoleucine [cytosol] + Na+ [cytosol] + threonine [extracellular]
   Genes: SLC7A6
   Evidence: PMID 14770309, 14770310

1123. MAR05706
   isoleucine [cytosol] + Na+ [extracellular] + tyrosine [extracellular] -> isoleucine [extracellular] + Na+ [cytosol] + tyrosine [cytosol]
   Genes: SLC7A6
   Evidence: PMID 14770309, 14770310

1124. MAR05826
   homoserine [cytosol] + isoleucine [extracellular] + Na+ [extracellular] -> homoserine [extracellular] + isoleucine [cytosol] + Na+ [cytosol]
   Genes: SLC7A6
   Evidence: PMID 14770309, 14770310

1125. MAR06379
   homoserine [extracellular] + Na+ [extracellular] -> homoserine [cytosol] + Na+ [cytosol]
   Genes: SLC7A2 or SLC7A1 or SLC7A3
   Evidence: PMID 12845534, 10823827, 11452978, 15632147 Closed in the default model.

1126. MAR05750
   homoserine [cytosol] + Na+ [extracellular] + proline [extracellular] -> homoserine [extracellular] + Na+ [cytosol] + proline [cytosol]
   Genes: SLC7A6
   Evidence: PMID 14770309, 14770310

1127. MAR06383
   H+ [cytosol] + homoserine [extracellular] + Na+ [extracellular] -> H+ [extracellular] + homoserine [cytosol] + Na+ [cytosol]
   Genes: SLC7A2 or SLC7A1 or SLC7A3
   Evidence: PMID 12845534 Closed in the default model.

1128. MAR05780
   homoserine [cytosol] + Na+ [extracellular] + valine [extracellular] -> homoserine [extracellular] + Na+ [cytosol] + valine [cytosol]
   Genes: SLC7A6
   Evidence: PMID 14770309, 14770310

1129. MAR05089
   valine [cytosol] -> valine [extracellular]
   Genes: (SLC7A8 and SLC3A2) or SLC7A2 or SLC7A5 or SLC36A1 or SLC7A1 or SLC43A1 or SLC7A7 or SLC7A3 or SLC43A2
   Evidence: PMID 12930836, 16288981, 911815, 10049700, 10574970, 11389679, 11557028, 11564694, 12824232, 14574404 Closed in the default model.

1130. MAR05314
   Na+ [extracellular] + valine [extracellular] -> Na+ [cytosol] + valine [cytosol]
   Genes: SLC6A15 or SLC6A19 or SLC6A14
   Evidence: PMID 12930836, 17322374 Closed in the default model.

1131. MAR05643
   Na+ [extracellular] + serine [extracellular] + valine [cytosol] -> Na+ [cytosol] + serine [cytosol] + valine [extracellular]
   Genes: SLC7A6 or SLC7A5
   Evidence: PMID 14770309, 14770310 Closed in the default model.

1132. MAR05508
   serine [cytosol] + valine [extracellular] -> serine [extracellular] + valine [cytosol]
   Genes: SLC7A5
   Evidence: PMID 14770309, 14770310 Closed in the default model.

1133. MAR05502
   phenylalanine [cytosol] + serine [extracellular] -> phenylalanine [extracellular] + serine [cytosol]
   Genes: SLC7A5
   Evidence: PMID 14770309, 14770310 Closed in the default model.

1134. MAR05319
   Na+ [extracellular] + phenylalanine [extracellular] -> Na+ [cytosol] + phenylalanine [cytosol]
   Genes: SLC7A2 or SLC38A1 or SLC38A2 or SLC38A4 or SLC7A1 or SLC7A3 or SLC6A19 or SLC6A14 Closed in the default model.

1135. MAR05082
   phenylalanine [cytosol] -> phenylalanine [extracellular]
   Genes: (SLC7A8 and SLC3A2) or SLC7A2 or SLC7A5 or SLC16A10 or SLC36A1 or SLC7A1 or SLC43A1 or SLC7A7 or SLC7A3 or SLC43A2
   Evidence: PMID 12930836, 16288981, 911815, 10049700, 10574970, 11389679, 11557028, 11564694, 12824232, 14574404 Closed in the default model.

1136. MAR05513
   methionine [cytosol] + phenylalanine [extracellular] -> methionine [extracellular] + phenylalanine [cytosol]
   Genes: SLC7A5
   Evidence: PMID 14770309, 14770310 Closed in the default model.

1137. MAR05650
   methionine [extracellular] + Na+ [extracellular] + serine [cytosol] -> methionine [cytosol] + Na+ [cytosol] + serine [extracellular]
   Genes: SLC7A6 or SLC7A5
   Evidence: PMID 14770309, 14770310 Closed in the default model.

1138. MAR05514
   methionine [cytosol] + tyrosine [extracellular] -> methionine [extracellular] + tyrosine [cytosol]
   Genes: SLC7A5
   Evidence: PMID 14770309, 14770310 Closed in the default model.

1139. MAR05651
   methionine [extracellular] + Na+ [extracellular] + tryptophan [cytosol] -> methionine [cytosol] + Na+ [cytosol] + tryptophan [extracellular]
   Genes: SLC7A6 or SLC7A5
   Evidence: PMID 14770309, 14770310 Closed in the default model.

1140. MAR05517
   methionine [cytosol] + proline [extracellular] -> methionine [extracellular] + proline [cytosol]
   Genes: SLC7A5
   Evidence: PMID 14770309, 14770310 Closed in the default model.

1141. MAR05652
   methionine [extracellular] + Na+ [extracellular] + phenylalanine [cytosol] -> methionine [cytosol] + Na+ [cytosol] + phenylalanine [extracellular]
   Genes: SLC7A6 or SLC7A5
   Evidence: PMID 14770309, 14770310 Closed in the default model.

1142. MAR05519
   methionine [cytosol] + valine [extracellular] -> methionine [extracellular] + valine [cytosol]
   Genes: SLC7A5
   Evidence: PMID 14770309, 14770310 Closed in the default model.

1143. MAR05653
   methionine [extracellular] + Na+ [extracellular] + tyrosine [cytosol] -> methionine [cytosol] + Na+ [cytosol] + tyrosine [extracellular]
   Genes: SLC7A6 or SLC7A5
   Evidence: PMID 14770309, 14770310 Closed in the default model.

1144. MAR05520
   methionine [cytosol] + threonine [extracellular] -> methionine [extracellular] + threonine [cytosol]
   Genes: SLC7A5
   Evidence: PMID 14770309, 14770310 Closed in the default model.

1145. MAR05655
   leucine [cytosol] + methionine [extracellular] + Na+ [extracellular] -> leucine [extracellular] + methionine [cytosol] + Na+ [cytosol]
   Genes: SLC7A6 or SLC7A5
   Evidence: PMID 14770309, 14770310 Closed in the default model.

1146. MAR05725
   leucine [extracellular] + Na+ [extracellular] + serine [cytosol] -> leucine [cytosol] + Na+ [cytosol] + serine [extracellular]
   Genes: SLC7A6
   Evidence: PMID 14770309, 14770310

1147. MAR05535
   leucine [cytosol] + phenylalanine [extracellular] -> leucine [extracellular] + phenylalanine [cytosol]
   Genes: SLC7A5 or ABCA1
   Evidence: PMID 14770309, 14770310 Closed in the default model.

1148. MAR05726
   leucine [extracellular] + methionine [cytosol] + Na+ [extracellular] -> leucine [cytosol] + methionine [extracellular] + Na+ [cytosol]
   Genes: SLC7A6
   Evidence: PMID 14770309, 14770310

1149. MAR05543
   leucine [cytosol] + tyrosine [extracellular] -> leucine [extracellular] + tyrosine [cytosol]
   Genes: SLC7A5
   Evidence: PMID 14770309, 14770310 Closed in the default model.

1150. MAR05727
   leucine [extracellular] + Na+ [extracellular] + tryptophan [cytosol] -> leucine [cytosol] + Na+ [cytosol] + tryptophan [extracellular]
   Genes: SLC7A6
   Evidence: PMID 14770309, 14770310

1151. MAR05557
   leucine [cytosol] + proline [extracellular] -> leucine [extracellular] + proline [cytosol]
   Genes: SLC7A5
   Evidence: PMID 14770309, 14770310 Closed in the default model.

1152. MAR05728
   leucine [extracellular] + Na+ [extracellular] + phenylalanine [cytosol] -> leucine [cytosol] + Na+ [cytosol] + phenylalanine [extracellular]
   Genes: SLC7A6
   Evidence: PMID 14770309, 14770310

1153. MAR05559
   leucine [cytosol] + valine [extracellular] -> leucine [extracellular] + valine [cytosol]
   Genes: SLC7A5
   Evidence: PMID 14770309, 14770310 Closed in the default model.

1154. MAR05729
   leucine [extracellular] + Na+ [extracellular] + tyrosine [cytosol] -> leucine [cytosol] + Na+ [cytosol] + tyrosine [extracellular]
   Genes: SLC7A6
   Evidence: PMID 14770309, 14770310

1155. MAR05560
   leucine [cytosol] + threonine [extracellular] -> leucine [extracellular] + threonine [cytosol]
   Genes: SLC7A5
   Evidence: PMID 14770309, 14770310 Closed in the default model.

1156. MAR05731
   leucine [extracellular] + Na+ [extracellular] + proline [cytosol] -> leucine [cytosol] + Na+ [cytosol] + proline [extracellular]
   Genes: SLC7A6
   Evidence: PMID 14770309, 14770310

1157. MAR05640
   leucine [cytosol] + Na+ [extracellular] + serine [extracellular] -> leucine [extracellular] + Na+ [cytosol] + serine [cytosol]
   Genes: SLC7A6 or SLC7A5
   Evidence: PMID 14770309, 14770310 Closed in the default model.

1158. MAR05733
   leucine [extracellular] + Na+ [extracellular] + valine [cytosol] -> leucine [cytosol] + Na+ [cytosol] + valine [extracellular]
   Genes: SLC7A6
   Evidence: PMID 14770309, 14770310

1159. MAR05670
   leucine [cytosol] + Na+ [extracellular] + tryptophan [extracellular] -> leucine [extracellular] + Na+ [cytosol] + tryptophan [cytosol]
   Genes: SLC7A6 or SLC7A5
   Evidence: PMID 14770309, 14770310 Closed in the default model.

1160. MAR05734
   leucine [extracellular] + Na+ [extracellular] + threonine [cytosol] -> leucine [cytosol] + Na+ [cytosol] + threonine [extracellular]
   Genes: SLC7A6
   Evidence: PMID 14770309, 14770310